Cardiolipin Biosynthesis CL(i-13:0/i-21:0/a-25:0/i-19:0) (SMP0059944, PW060890)

Organism: Homo sapiens
Category: Disease

Description:
Cardiolipin (CL) is an important component of the inner mitochondrial membrane where it constitutes about 20% of the total lipid composition. It is essential for the optimal function of numerous enzymes that are involved in mitochondrial energy metabolism. (Wikipedia) Cardiolipin biosynthesis occurs mainly in the mitochondria, but there also exists an alternative synthesis route for CDP-diacylglycerol that takes place in the endoplasmic reticulum. This second route may supplement this pathway. All membrane-localized enzymes are coloured dark green in the image. First, dihydroxyacetone phosphate (or glycerone phosphate) from glycolysis is used by the cytosolic enzyme glycerol-3-phosphate dehydrogenase [NAD(+)] to synthesize sn-glycerol 3-phosphate. Second, the mitochondrial outer membrane enzyme glycerol-3-phosphate acyltransferase esterifies an acyl-group to the sn-1 position of sn-glycerol 3-phosphate to form 1-acyl-sn-glycerol 3-phosphate (lysophosphatidic acid or LPA). Third, the enzyme 1-acyl-sn-glycerol-3-phosphate acyltransferase converts LPA into phosphatidic acid (PA or 1,2-diacyl-sn-glycerol 3-phosphate) by esterifying an acyl-group to the sn-2 position of the glycerol backbone. PA is then transferred to the inner mitochondrial membrane to continue cardiolipin synthesis. Fourth, magnesium-dependent phosphatidate cytidylyltransferase catalyzes the conversion of PA into CDP-diacylglycerol. Fifth, CDP-diacylglycerol--glycerol-3-phosphate 3-phosphatidyltransferase synthesizes phosphatidylglycerophosphate (PGP). Sixth, phosphatidylglycerophosphatase and protein-tyrosine phosphatase dephosphorylates PGP to form phosphatidylglycerol (PG). Last, cardiolipin synthase catalyzes the synthesis of cardiolipin by transferring a phosphatidyl group from a second CDP-diacylglycerol to PG. It requires a divalent metal cation cofactor. Newly synthesized cardiolipins undergo remodeling, a process carried out by the enzyme tafazzin. A mutated tafazzin gene disrupts this post-synthetic remodeling and causes Barth syndrome (BTHS), an X-linked human disease (PMID: 16973164). BTHS patients seem to lack acyl specificity and consequently, many potential cardiolipin species can exist (PMID: 16226238).

Proteins:
Phosphatidate cytidylyltransferase 2 (CDS2, O95674); Cardiolipin synthase (CRLS1, Q9UJA2); CDP-diacylglycerol--glycerol-3-phosphate 3-phosphatidyltransferase, mitochondrial (PGS1, Q32NB8); Glycerol-3-phosphate acyltransferase 1, mitochondrial (GPAM, Q9HCL2); Glycerol-3-phosphate dehydrogenase [NAD(+)], cytoplasmic (GPD1, P21695); Phosphatidylglycerophosphatase and protein-tyrosine phosphatase 1 (PTPMT1, Q8WUK0); 1-acyl-sn-glycerol-3-phosphate acyltransferase epsilon (AGPAT5, Q9NUQ2)

Metabolites:
CDP-DG(a-25:0/i-19:0); CDP-DG(i-13:0/i-21:0); CL(i-13:0/i-21:0/a-25:0/i-19:0); Coenzyme A; Cytidine monophosphate; Cytidine triphosphate; Dihydroxyacetone phosphate; Glycerol 3-phosphate; Hydrogen Ion; Isoheneicosanoyl-CoA; Isotridecanoyl-CoA; LPA(i-13:0/0:0); NAD; NADH; PA(i-13:0/i-21:0); PG(i-13:0/i-21:0); PGP(i-13:0/i-21:0); Phosphate; Pyrophosphate; Water

Reactions and transport:
1. NADH + Dihydroxyacetone phosphate + Hydrogen Ion => NAD + Glycerol 3-phosphate; catalysed by Glycerol-3-phosphate dehydrogenase [NAD(+)], cytoplasmic (GPD1)
2. Isotridecanoyl-CoA + Glycerol 3-phosphate => Coenzyme A + LPA(i-13:0/0:0); catalysed by Glycerol-3-phosphate acyltransferase 1, mitochondrial (GPAM)
3. LPA(i-13:0/0:0) + Isoheneicosanoyl-CoA => Coenzyme A + PA(i-13:0/i-21:0); catalysed by 1-acyl-sn-glycerol-3-phosphate acyltransferase epsilon (AGPAT5)
4. Cytidine triphosphate + PA(i-13:0/i-21:0) => CDP-DG(i-13:0/i-21:0) + Pyrophosphate; catalysed by Phosphatidate cytidylyltransferase 2 (CDS2); EC 2.7.7.41
5. CDP-DG(i-13:0/i-21:0) + Glycerol 3-phosphate => Cytidine monophosphate + PGP(i-13:0/i-21:0); catalysed by CDP-diacylglycerol--glycerol-3-phosphate 3-phosphatidyltransferase, mitochondrial (PGS1); EC 2.7.8.5
6. PGP(i-13:0/i-21:0) + Water => PG(i-13:0/i-21:0) + Phosphate; catalysed by Phosphatidylglycerophosphatase and protein-tyrosine phosphatase 1 (PTPMT1)
7. PG(i-13:0/i-21:0) + CDP-DG(a-25:0/i-19:0) => Cytidine monophosphate + CL(i-13:0/i-21:0/a-25:0/i-19:0); catalysed by Cardiolipin synthase (CRLS1)

Linked pathways:
Glycolysis via Dihydroxyacetone phosphate

References:
PMID 16678169, PMID 21173190, PMID 22409430, PMID 18238778, PMID 16460752, PMID 24549054, PMID 7772607, PMID 14702039, PMID 17974005